Glycolysis / Gluconeogenesis in Methanococcus maripaludis (strain C5 / ATCC BAA-1333)
Subsystem of Path2Models BMID000000140732, a genome-scale metabolic model of Methanococcus maripaludis (strain C5 / ATCC BAA-1333). It holds 35 reactions and 55 genes.
The model assigns no subsystems; reactions are grouped by the KEGG pathway of their KEGG reaction, so a group may be only a fragment of its pathway. Arrows are two-way because the pipeline did not curate directions.

1. D-fructose-1,6-bisphosphate D-glyceraldehyde-3-phosphate-lyase (glycerone-phosphate-forming), EC 4.1.2.13
   D-fructofuranose 1,6-bisphosphate(4-) <-> D-glyceraldehyde 3-phosphate + glycerone phosphate  (intracellular)
   Genes: MMARC5_RS04495 or fbp or MMARC5_RS07010 or MetaCyc_GJ2R_904_MONOMER or MetaCyc_GJ2R_1400_MONOMER

2. D-glyceraldehyde-3-phosphate aldose-ketose-isomerase, EC 5.3.1.1
   glycerone phosphate <-> D-glyceraldehyde 3-phosphate  (intracellular)
   Genes: tpiA or MetaCyc_GJ2R_903_MONOMER

3. D-glyceraldehyde-3-phosphate:NAD+ oxidoreductase (phosphorylating), EC 1.2.1.12, 1.2.1.13, 1.2.1.59
   H(+) + NADH(2-) + 3-phosphonato-D-glyceroyl phosphate(4-) <-> D-glyceraldehyde 3-phosphate + NAD(+) + phosphate  (intracellular)
   Genes: MMARC5_RS06850 or MetaCyc_GJ2R_1368_MONOMER

4. D-glyceraldehyde-3-phosphate:NADP+ oxidoreductase (phosphorylating), EC 1.2.1.13, 1.2.1.59
   H(+) + 3-phosphonato-D-glyceroyl phosphate(4-) + NADPH <-> NADP(+) + D-glyceraldehyde 3-phosphate + phosphate  (intracellular)
   Genes: MMARC5_RS06850

5. D-glyceraldehyde-3-phosphate:ferredoxin oxidoreductase, EC 1.2.7.5, 1.2.7.6
   2 H(+) + 3-phospho-D-glycerate + 2 reduced ferredoxin <-> 2 oxidized ferredoxin + H2O + D-glyceraldehyde 3-phosphate  (intracellular)
   Genes: MMARC5_RS03795 or MetaCyc_GJ2R_765_MONOMER

6. D-glyceraldehyde 3-phosphate:NADP+ oxidoreductase, EC 1.2.1.9
   H2O + NADP(+) + D-glyceraldehyde 3-phosphate <-> 2 H(+) + 3-phospho-D-glycerate + NADPH  (intracellular)
   Genes: MMARC5_RS03795

7. 2-Phospho-D-glycerate 2,3-phosphomutase, EC 5.4.2.1, 5.4.2.4
   3-phospho-D-glycerate <-> 2-phospho-D-glycerate  (intracellular)
   Genes: MMARC5_RS00715 or MMARC5_RS07950 or MetaCyc_GJ2R_144_MONOMER or MetaCyc_GJ2R_1022_MONOMER or MetaCyc_GJ2R_1587_MONOMER

8. 2-phospho-D-glycerate hydro-lyase (phosphoenolpyruvate-forming), EC 4.2.1.11
   H2O + phosphoenolpyruvate <-> 2-phospho-D-glycerate  (intracellular)
   Genes: eno or MetaCyc_GJ2R_270_MONOMER or MetaCyc_GJ2R_1257_MONOMER

9. ATP:3-phospho-D-glycerate 1-phosphotransferase, EC 2.7.2.3
   3-phosphonato-D-glyceroyl phosphate(4-) + ADP <-> 3-phospho-D-glycerate + ATP  (intracellular)
   Genes: MMARC5_RS00230 or MetaCyc_GJ2R_46_MONOMER

10. pyruvate:ferredoxin 2-oxidoreductase (CoA-acetylating), EC 1.2.7.-, 1.2.7.1
   H(+) + CO(2) + reduced ferredoxin + acetyl-CoA(4-) <-> CoA + oxidized ferredoxin + pyruvate  (intracellular)
   Genes: MMARC5_RS00365 or porD or porA or porB or MMARC5_RS01310 or MetaCyc_GJ2R_73_MONOMER or MetaCyc_GJ2R_74_MONOMER or MetaCyc_GJ2R_75_MONOMER or MetaCyc_GJ2R_76_MONOMER

11. ATP:pyruvate 2-O-phosphotransferase, EC 2.7.1.40
   pyruvate + ATP <-> H(+) + ADP + phosphoenolpyruvate  (intracellular)
   Genes: pyk or MMARC5_RS07060 or ppsA or MetaCyc_GJ2R_1850_MONOMER

12. ATP:oxaloacetate carboxy-lyase (transphosphorylating;phosphoenolpyruvate-forming), EC 4.1.1.49
   CO(2) + ADP + phosphoenolpyruvate <-> ATP + oxaloacetate  (intracellular)

13. pyruvate:thiamin diphosphate acetaldehydetransferase (decarboxylating), EC 1.2.4.1, 2.2.1.6, 4.1.1.1
   H(+) + H(+) + pyruvate + Thiamine diphosphate <-> CO(2) + 2-Hydroxyethyl-ThPP  (intracellular)
   Genes: ilvN or MMARC5_RS04835 or MMARC5_RS07785 or MMARC5_RS01310 or MMARC5_RS00365 or porD or porA or porB

14. R03270, EC 1.2.4.1
   H(+) + [Dihydrolipoyllysine-residue acetyltransferase] S-acetyldihydrolipoyllysine + Thiamine diphosphate <-> 2-Hydroxyethyl-ThPP + Enzyme N6-(lipoyl)lysine  (intracellular)
   Genes: MMARC5_RS01310 or MMARC5_RS00365 or porD or porA or porB

15. enzyme N6-(dihydrolipoyl)lysine:NAD+ oxidoreductase, EC 1.8.1.4
   H(+) + NADH(2-) + Enzyme N6-(lipoyl)lysine <-> dihydrolipoylprotein + NAD(+)  (intracellular)
   Genes: MMARC5_RS01310 or MMARC5_RS01405 or MMARC5_RS01410 or MMARC5_RS06950 or MMARC5_RS06955 or MMARC5_RS08585 or MMARC5_RS08800 or MMARC5_RS00365 or porD or porA or porB

16. acetyl-CoA:enzyme N6-(dihydrolipoyl)lysine S-acetyltransferase, EC 2.3.1.12
   dihydrolipoylprotein + acetyl-CoA(4-) <-> CoA + [Dihydrolipoyllysine-residue acetyltransferase] S-acetyldihydrolipoyllysine  (intracellular)
   Genes: MMARC5_RS01310 or MMARC5_RS00365 or porD or porA or porB

17. Acetaldehyde:NAD+ oxidoreductase, EC 1.17.1.4, 1.2.1.18, 1.2.1.19, 1.2.1.21, 1.2.1.22, 1.2.1.24, 1.2.1.28, 1.2.1.3, 1.2.1.31, 1.2.1.32, 1.2.1.36, 1.2.1.39, 1.2.1.41, 1.2.1.46, 1.2.1.47, 1.2.1.48, 1.2.1.5, 1.2.1.69, 1.2.1.8, 1.5.1.12
   H2O + acetaldehyde + NAD(+) <-> 2 H(+) + NADH(2-) + acetate  (intracellular)
   Genes: MetaCyc_GJ2R_94_MONOMER

18. Acetate:CoA ligase (AMP-forming), EC 6.2.1.1
   diphosphate(3-) + AMP + acetyl-CoA(4-) <-> CoA + acetate + ATP  (intracellular)
   Genes: MMARC5_RS01625 or acs or MetaCyc_GJ2R_1548_MONOMER

19. Acetate:CoA ligase (ADP-forming), EC 6.2.1.13
   CoA + acetate + ATP <-> acetyl-CoA(4-) + ADP + phosphate  (intracellular)
   Genes: MMARC5_RS01625 or acs or MetaCyc_GJ2R_1440_MONOMER

20. ethanol:NAD+ oxidoreductase, EC 1.1.1.1, 1.1.1.6, 1.1.1.71, 1.1.1.78
   H(+) + NADH(2-) + acetaldehyde <-> ethanol + NAD(+)  (intracellular)
   Genes: MetaCyc_GJ2R_94_MONOMER

21. D-Fructose-1,6-bisphosphate 1-phosphohydrolase, EC 3.1.3.11
   H2O + D-fructofuranose 1,6-bisphosphate(4-) <-> beta-D-fructofuranose 6-phosphate(2-) + phosphate  (intracellular)
   Genes: fbp or pfkC or MetaCyc_GJ2R_92_MONOMER or MetaCyc_GJ2R_1377_MONOMER

22. alpha-D-Glucose 6-phosphate ketol-isomerase, EC 5.3.1.9
   beta-D-fructofuranose 6-phosphate(2-) <-> alpha-D-glucose 6-phosphate(2-)  (intracellular)
   Genes: pgi or MetaCyc_GJ2R_306_MONOMER

23. alpha-D-Glucose 6-phosphate ketol-isomerase, EC 5.1.3.15, 5.3.1.9
   alpha-D-glucose 6-phosphate(2-) <-> beta-D-glucose 6-phosphate(2-)  (intracellular)
   Genes: pgi

24. D-glucose-6-phosphate aldose-ketose-isomerase, EC 5.3.1.9
   beta-D-fructofuranose 6-phosphate(2-) <-> beta-D-glucose 6-phosphate(2-)  (intracellular)
   Genes: pgi or MetaCyc_GJ2R_306_MONOMER

25. ADP:D-glucose 6-phosphotransferase, EC 2.7.1.147
   H(+) + AMP + beta-D-glucose 6-phosphate(2-) <-> beta-D-glucose + ADP  (intracellular)
   Genes: pfkC or MetaCyc_GJ2R_305_MONOMER

26. ATP:beta-D-glucose 6-phosphotransferase, EC 2.7.1.1, 2.7.1.2
   H(+) + beta-D-glucose 6-phosphate(2-) + ADP <-> beta-D-glucose + ATP  (intracellular)
   Genes: pfkC

27. Polyphosphate:D-glucose 6-phosphotransferase, EC 2.7.1.63
   beta-D-glucose + an oligophosphate <-> an oligophosphate + beta-D-glucose 6-phosphate(2-)  (intracellular)
   Genes: pfkC

28. Polyphosphate:D-glucose 6-phosphotransferase, EC 2.7.1.63
   an oligophosphate + alpha-D-glucose <-> an oligophosphate + alpha-D-glucose 6-phosphate(2-)  (intracellular)
   Genes: pfkC

29. ADP:D-glucose 6-phosphotransferase, EC 2.7.1.147
   H(+) + AMP + alpha-D-glucose 6-phosphate(2-) <-> ADP + alpha-D-glucose  (intracellular)
   Genes: pfkC

30. ATP:alpha-D-glucose 6-phosphotransferase, EC 2.7.1.1, 2.7.1.2
   H(+) + alpha-D-glucose 6-phosphate(2-) + ADP <-> ATP + alpha-D-glucose  (intracellular)
   Genes: pfkC

31. alpha-D-Glucose 6-phosphate phosphohydrolase, EC 3.1.3.9
   H2O + alpha-D-glucose 6-phosphate(2-) <-> phosphate + alpha-D-glucose  (intracellular)
   Genes: pfkC

32. D-glucose 1-epimerase, EC 5.1.3.3
   beta-D-glucose <-> alpha-D-glucose  (intracellular)

33. alpha-D-Glucose 1-phosphate 1,6-phosphomutase, EC 5.4.2.10, 5.4.2.2, 5.4.2.5, 5.4.2.6, 5.4.2.8
   alpha-D-glucose 6-phosphate(2-) <-> alpha-D-glucose 1-phosphate(2-)  (intracellular)
   Genes: MetaCyc_GJ2R_523_MONOMER

34. ADP:D-fructose-6-phosphate 1-phosphotransferase, EC 2.7.1.146
   H(+) + AMP + D-fructofuranose 1,6-bisphosphate(4-) <-> ADP + beta-D-fructofuranose 6-phosphate(2-)  (intracellular)
   Genes: pfkC or fbp or MetaCyc_GJ2R_305_MONOMER

35. ATP:D-fructose-6-phosphate 1-phosphotransferase, EC 2.7.1.11
   H(+) + D-fructofuranose 1,6-bisphosphate(4-) + ADP <-> ATP + beta-D-fructofuranose 6-phosphate(2-)  (intracellular)
   Genes: pfkC or fbp